Valine, leucine and isoleucine degradation in Rhodopseudomonas palustris HaA2
Subsystem of KBase model GCF_000013365.1, a genome-scale metabolic model of Rhodopseudomonas palustris HaA2. It holds 19 reactions and 35 genes.
The model file names no subsystems; reactions are grouped by the subsystem or pathway that their identifiers have in BiGG, VMH, KEGG or MetaCyc, so a group may be only a fragment of its pathway.

reaction | equation | compartment | EC | gene rule | PMID
Propanoyl-CoA:carbon-dioxide ligase (ADP-forming) | ATP + Propionyl-CoA + H2CO3 => ADP + Phosphate + H+ + D-methylmalonyl-CoA | cytosol | 6.4.1.3 | RPB_RS11780 | -
Methylmalonyl-CoA epimerase | L-methylmalonyl-CoA <=> D-methylmalonyl-CoA | cytosol | 5.1.99.1 | RPB_RS13055 | -
(2S,3S)-3-hydroxy-2-methylbutanoyl-CoA:NAD+ oxidoreductase | NAD + 2-methyl-3-hydroxy-butyryl-CoA <=> NADH + H+ + 2-Methylacetoacetyl-CoA | cytosol | 1.1.1.178, 1.1.1.35 | RPB_RS08790 and RPB_RS23175 and RPB_RS10180 | -
acetyl-CoA:propanoyl-CoA 2-C-acetyltransferase | Acetyl-CoA + Propionyl-CoA <=> CoA + 2-Methylacetoacetyl-CoA | cytosol | 2.3.1.16, 2.3.1.9 | RPB_RS23180 and RPB_RS20905 and RPB_RS10565 and RPB_RS10585 and RPB_RS08470 and RPB_RS08800 | -
2-methylpropanoyl-CoA:enzyme N6-(dihydrolipoyl)lysine S-(2-methylpropanoyl)transferase | Dihydrolipoamide + Isobutyryl-CoA <=> CoA + S-(2-Methylpropionyl)-dihydrolipoamide | cytosol | 2.3.1.168 | RPB_RS01815 and RPB_RS14140 | -
(S)-3-Hydroxy-3-methylglutaryl-CoA hydro-lyase (trans-3-methylglutaconyl-CoA-forming) | HMG-CoA <=> H2O + 3-Methylglutaconyl-CoA | cytosol | 4.2.1.18 | RPB_RS16430 | -
3-Methylcrotonoyl-CoA:carbon-dioxide ligase (ADP-forming) | ATP + H2CO3 + Dimethylacryloyl-CoA <=> ADP + Phosphate + H+ + 3-Methylglutaconyl-CoA | cytosol | 6.4.1.4 | RPB_RS14790 or RPB_RS14795 | -
L-Isoleucine:2-oxoglutarate aminotransferase | 2-Oxoglutarate + L-Isoleucine <=> L-Glutamate + 3MOP | cytosol | 2.6.1.42 | RPB_RS21025 and RPB_RS05060 | -
L-Valine:2-oxoglutarate aminotransferase | 2-Oxoglutarate + L-Valine <=> L-Glutamate + 3-Methyl-2-oxobutanoate | cytosol | 2.6.1.42, 2.6.1.6 | RPB_RS21025 and RPB_RS05060 | -
L-Leucine:2-oxoglutarate aminotransferase | 2-Oxoglutarate + L-Leucine <=> L-Glutamate + 4MOP | cytosol | 2.6.1.42, 2.6.1.6, 2.6.1.67 | RPB_RS21025 and RPB_RS05060 | -
(S)-3-Hydroxyisobutyryl-CoA hydro-lyase | H2O + Methacrylyl-CoA <=> (S)-3-Hydroxyisobutyryl-CoA | cytosol | 4.2.1.17 | RPB_RS10680 or (RPB_RS22445 and RPB_RS20520 and RPB_RS03570 and RPB_RS18175 and RPB_RS08790 and RPB_RS18190 and RPB_RS02825 and RPB_RS06580 and RPB_RS17950 and RPB_RS13455 and RPB_RS18055 and RPB_RS02815) | -
(S)-3-Hydroxyisobutyryl-CoA hydrolase | H2O + (S)-3-Hydroxyisobutyryl-CoA => CoA + H+ + 3-Hydroxyisobutyrate | cytosol | 3.1.2.4 | RPB_RS10665 | -
(2S,3S)-3-Hydroxy-2-methylbutanoyl-CoA hydro-liase | 2-methyl-3-hydroxy-butyryl-CoA <=> H2O + Tiglyl-CoA | cytosol | 4.2.1.17 | (RPB_RS22445 and RPB_RS20520 and RPB_RS03570 and RPB_RS18175 and RPB_RS08790 and RPB_RS18190 and RPB_RS02825 and RPB_RS06580 and RPB_RS17950 and RPB_RS13455 and RPB_RS18055 and RPB_RS02815) or RPB_RS23175 | -
Branched-chain acyl-CoA dehydrogenase | FADH2 + Tiglyl-CoA => FAD + H+ + 2-Methylbutyryl-CoA | cytosol | 1.3.99.12 | RPB_RS10660 | -
(S)-2-methylbutanoyl-CoA:enzyme N6-(dihydrolipoyl)lysine S-(2-methylbutanoyl)transferase | Dihydrolipoamide + 2-Methylbutyryl-CoA <=> CoA + S-(2-Methylbutanoyl)-dihydrolipoamide-E | cytosol | 2.3.1.168 | RPB_RS01815 and RPB_RS14140 | -
3-Methylbutanoyl-CoA:(acceptor) 2,3-oxidoreductase | FADH2 + Dimethylacryloyl-CoA => FAD + H+ + Isovaleryl-CoA | cytosol | 1.3.8.4, 1.3.99.10, 1.3.99.3 | RPB_RS19835 | -
3-methylbutanoyl-CoA:enzyme N6-(dihydrolipoyl)lysine S-(3-methylbutanoyl)transferase | Dihydrolipoamide + Isovaleryl-CoA <=> CoA + S-(3-Methylbutanoyl)-dihydrolipoamide-E | cytosol | 2.3.1.168 | RPB_RS01815 and RPB_RS14140 | -
L-Alanine:3-oxopropanoate aminotransferase | L-Alanine + 3-Oxo-2-methylpropanoate <=> Pyruvate + L-3-Amino-isobutyrate | cytosol | 2.6.1.18 | RPB_RS05980 | -
(R)-Methylmalonyl-CoA CoA-carbonylmutase | L-methylmalonyl-CoA <=> Succinyl-CoA | cytosol | 5.4.99.2 | RPB_RS17855 | -

Genes: RPB_RS10665, RPB_RS10660, RPB_RS11780, RPB_RS08790, RPB_RS23175, RPB_RS10180, RPB_RS01815, RPB_RS14140, RPB_RS16430, RPB_RS21025, RPB_RS05060, RPB_RS10680, RPB_RS22445, RPB_RS20520, RPB_RS03570, RPB_RS18175, RPB_RS18190, RPB_RS02825, RPB_RS06580, RPB_RS17950, RPB_RS13455, RPB_RS18055, RPB_RS02815, RPB_RS13055, RPB_RS19835, RPB_RS05980, RPB_RS17855, RPB_RS14790, RPB_RS14795, RPB_RS23180, RPB_RS20905, RPB_RS10565, RPB_RS10585, RPB_RS08470, RPB_RS08800